Biosynthesis of unsaturated fatty acids in an organism or community that the file does not name
Subsystem of new_model_v2 (LewisLabUCSD/celegans_reconciliation), a genome-scale metabolic model of an organism or community that the file does not name. It holds 16 reactions and 26 genes.

1. steroyl-CoA,hydrogen-donor:oxygen oxidoreductase
   O2 + 2 Ferrocytochrome b5 + Stearoyl-CoA (n-C18:0CoA) => 2 H2O + 2 Ferricytochrome b5 + Octadecenoyl-CoA (n-C18:1CoA)  (cytosol)
   Genes: F10D2.9 or VZK822L.1

2. DELTA12-fatty-acid desaturase
   O2 + 2 Ferrocytochrome b5 + Octadecenoyl-CoA (n-C18:1CoA) => 2 H2O + 2 Ferricytochrome b5 + linoleic coenzyme A  (cytosol)
   Genes: W02A2.1

3. OMEGA3-fatty acid desaturase
   O2 + 2 Ferrocytochrome b5 + linoleic coenzyme A => 2 H2O + 2 Ferricytochrome b5 + alpha-Linolenoyl-CoA  (cytosol)
   Genes: Y67H2A.8

4. DELTA6-fatty-acid desaturase
   O2 + 2 Ferrocytochrome b5 + alpha-Linolenoyl-CoA => 2 H2O + 2 Ferricytochrome b5 + stearidonyl coenzyme A  (cytosol)
   Genes: W08D2.4

5. long chain fatty acid elongation (Stearidonoyl-CoA to Icosatetraenoyl-CoA)
   3 H+ + 2 NADPH + Malonyl-CoA + stearidonyl coenzyme A => H2O + CO2 + 2 NADP+ + CoA + eicosatetranoyl coenzyme A  (cytosol)
   Genes: (F56H11.4 or F11E6.5) and C56G2.6 and T15B7.2 and C15F1.6

6. OMEGA3-fatty acid desaturase
   O2 + 2 Ferrocytochrome b5 + eicosatetranoyl coenzyme A => 2 H2O + 2 Ferricytochrome b5 + timnodonyl coenzyme A  (cytosol)
   Genes: Y67H2A.8

7. linoleoyl-CoA desaturase
   O2 + 2 Ferrocytochrome b5 + linoleic coenzyme A => 2 H2O + 2 Ferricytochrome b5 + gamma-linolenoyl-CoA  (cytosol)
   Genes: W08D2.4

8. long chain fatty acid elongation (Linolenoyl-CoA to Eicosatrienoyl-CoA)
   3 H+ + 2 NADPH + Malonyl-CoA + gamma-linolenoyl-CoA => H2O + CO2 + 2 NADP+ + CoA + dihomo-gamma-linolenyl coenzyme A  (cytosol)
   Genes: (F56H11.4 or F11E6.5) and C56G2.6 and T15B7.2 and C15F1.6

9. DELTA5-fatty-acid desaturase
   O2 + 2 Ferrocytochrome b5 + dihomo-gamma-linolenyl coenzyme A => 2 H2O + 2 Ferricytochrome b5 + C20:4-CoA  (cytosol)
   Genes: T13F2.1

10. DELTA5-fatty-acid desaturase
   O2 + 2 Ferrocytochrome b5 + C20:4-CoA => 2 H2O + 2 Ferricytochrome b5 + timnodonyl coenzyme A  (cytosol)
   Genes: T13F2.1

11. Archidonyl-CoA thioesterase
   H2O + C20:4-CoA => H+ + CoA + arachidonic acid  (cytosol)
   Genes: K05B2.4 or (W03D8.8 or T05E7.1) or C31H5.6 or (C17C3.1 or C17C3.3 or C37H5.13 or F25E2.3)

12. OMEGA3-fatty acid desaturase
   O2 + 2 Ferrocytochrome b5 + dihomo-gamma-linolenyl coenzyme A => 2 H2O + 2 Ferricytochrome b5 + eicosatetranoyl coenzyme A  (cytosol)
   Genes: Y67H2A.8

13. Linoleoyl-CoA hydrolase
   H2O + linoleic coenzyme A => H+ + CoA + linoleic acid (all cis C18:2) n-6  (cytosol)
   Genes: K05B2.4 or (W03D8.8 or T05E7.1) or C31H5.6 or (C17C3.1 or C17C3.3 or C37H5.13 or F25E2.3)

14. DELTA9-fatty-acid desaturase
   O2 + Palmitoyl-CoA (n-C16:0CoA) + 2 Ferrocytochrome b5 => 2 H2O + 2 Ferricytochrome b5 + Palmitoleyl-coA  (cytosol)
   Genes: W06D12.3

15. long chain fatty acid elongation (Palmitoleyl-coA to Vaccenyl-coA)
   3 H+ + 2 NADPH + Malonyl-CoA + Palmitoleyl-coA => H2O + CO2 + 2 NADP+ + CoA + Vaccenyl coenzyme A  (cytosol)
   Genes: (F56H11.4 or F11E6.5 or D2024.3 or C40H1.4 or F41H10.7 or F41H10.8 or F56H11.3 or Y53F4B.2) and C56G2.6 and T15B7.2 and C15F1.6

16. Stearoyl-CoA thioesterase
   H2O + Stearoyl-CoA (n-C18:0CoA) => H+ + CoA + octadecanoate (n-C18:0)  (cytosol)
   Genes: K05B2.4 or (W03D8.8 or T05E7.1) or C31H5.6 or (C17C3.1 or C17C3.3 or C37H5.13 or F25E2.3)

Genes: F10D2.9, VZK822L.1, W02A2.1, Y67H2A.8, W08D2.4, F56H11.4, F11E6.5, C56G2.6, T15B7.2, C15F1.6, T13F2.1, W06D12.3, D2024.3, C40H1.4, F41H10.7, F41H10.8, F56H11.3, Y53F4B.2, K05B2.4, W03D8.8, T05E7.1, C31H5.6, C17C3.1, C17C3.3, C37H5.13, F25E2.3